AGORA2 Pseudomonas aeruginosa PADK2 CF510: genome-scale metabolic model of Pseudomonas aeruginosa PADK2 CF510 (version 2.01)
AGORA2 reconstructs the metabolism of human-associated microbes: drafts from KBase/ModelSEED refined with the DEMETER pipeline (Heinken et al. 2023, PMID 36658342).

The model has 2207 reactions, 2069 metabolites and 1605 genes. Metabolites by compartment: cytoplasm 1733, extracellular 168, periplasm 168.
Reactions are grouped by the subsystem they have in other AGORA2 strains.

Subsystems (reactions, genes):
- Transport, periplasmatic: 350, 0
- Glycerophospholipid metabolism: 193, 75
- Exchange/demand reaction: 183, 119
- Fatty acid synthesis: 144, 57
- Nucleotide interconversion: 75, 61
- Xenobiotics metabolism: 64, 73
- Valine, leucine, and isoleucine metabolism: 55, 99
- Arginine and proline metabolism: 50, 92
- Cell wall biosynthesis: 38, 44
- Fatty acid oxidation: 33, 46
- Folate metabolism: 30, 41
- Lipopolysaccharide biosynthesis: 30, 30
- Respiration: 30, 35
- Methionine and cysteine metabolism: 29, 48
- Glycolysis/gluconeogenesis: 29, 70
- Lysine metabolism: 28, 35
- Glycine, serine, alanine, and threonine metabolism: 28, 69
- Vitamin B12 metabolism: 25, 22
- Citric acid cycle: 24, 32
- Tyrosine metabolism: 23, 52
- Pyruvate metabolism: 23, 62
- Flavonoid, isoflavonoid, and polyphenol metabolism: 23, 27
- Ubiquinone and other terpenoid-quinone biosynthesis: 22, 13
- Pentose phosphate pathway: 22, 24
- NAD metabolism: 22, 27
- Histidine metabolism: 22, 48
- Phenylalanine metabolism: 21, 38
- Biotin metabolism: 20, 14
- Tryptophan metabolism: 20, 54
- Fructose and mannose metabolism: 20, 37
- Pyrimidine catabolism: 19, 20
- Peptide metabolism: 19, 8
- Miscellaneous: 18, 54
- Glyoxylate and dicarboxylate metabolism: 18, 53
- Purine catabolism: 17, 32
- Terpenoid backbone biosynthesis: 17, 14
- Vitamin B6 metabolism: 16, 29
- Propanoate metabolism: 15, 40
- Glutamate metabolism: 15, 22
- Butanoate metabolism: 14, 27
- Aminosugar metabolism: 14, 16
- Sulfur metabolism: 14, 40
- Nitrogen metabolism: 14, 11
- Vitamin B2 metabolism: 14, 22
- Benzoate degradation: 13, 22
- CoA synthesis: 13, 13
- Thiamine metabolism: 13, 18
- Glutathione metabolism: 12, 26
- Purine synthesis: 12, 16
- Aminobenzoate degradation: 11, 20
- Alanine and aspartate metabolism: 11, 30
- Starch and sucrose metabolism: 11, 11
- Beta-alanine metabolism: 10, 33
- Pentose and glucuronate interconversions: 10, 16
- Urea cycle: 9, 17
- Pyrimidine synthesis: 9, 23
- Heme synthesis: 9, 12
- Inositol phosphate metabolism: 9, 14
- Vitamin A metabolism: 7, 16
- Reactions with no subsystem: 7, 6
- Drug metabolism: 6, 2
- Steroid metabolism: 6, 15
- Sphingolipid metabolism: 6, 3
- Others: 6, 11
- N-glycan degradation: 5, 4
- Methane metabolism: 5, 6
- O-glycan degradation: 5, 2
- Selenoamino acid metabolism: 5, 10
- Unassigned: 5, 11
- Nucleotide salvage pathway: 4, 7
- Nucleotide sugar metabolism: 4, 8
- Transport, extracellular: 4, 2
- Phenylpropanoid biosynthesis: 4, 2
- Tetrahydrobiopterin metabolism: 4, 6
- Galactose metabolism: 3, 5
- Nicotine degradation: 3, 4
- Cholesterol metabolism: 3, 2
- Squalene and cholesterol synthesis: 3, 5
- Bile acid metabolism: 3, 9
- Fatty acid biosynthesis: 3, 9
- Porphyrin and chlorophyll metabolism: 3, 1
- ROS detoxification: 3, 17
- Biosynthesis of 12-, 14- and 16-membered macrolides: 2, 1
- Chlorocyclohexane and chlorobenzene degradation: 2, 1
- Ascorbate and aldarate metabolism: 2, 5
- Zeatin biosynthesis: 2, 2
- Fluorobenzoate degradation: 2, 2
- Toluene degradation: 2, 10
- Carbon fixation pathways in prokaryotes: 2, 22
- Atrazine degradation: 2, 4
- Diterpenoid biosynthesis: 2, 1
- tRNA Charging: 2, 3
- Geraniol degradation: 2, 12
- Xylene degradation: 2, 1
- Taurine and hypotaurine metabolism: 2, 3
- Histone phosphorylation: 2, 4
- Limonene and pinene degradation: 2, 3
- Bile acid synthesis: 2, 12
- Plant polysaccharide degradation: 1, 1
- Phosphonate and phosphinate metabolism: 1, 1
- C5-branched dibasic acid metabolism: 1, 2
- Caffeine metabolism: 1, 1
- Chondroitin sulfate degradation: 1, 1
- Arachidonic acid metabolism: 1, 4
- Biosynthesis of siderophore group nonribosomal peptides: 1, 3
- Primary amine metabolism: 1, 4
- Naphthalene degradation: 1, 2
- D-Arginine and D-ornithine metabolism: 1, 3
- Cyanoamino acid metabolism: 1, 5
- Aminophosphonate metabolism: 1, 2
- CoA catabolism: 1, 2
- Oxidative phosphorylation: 1, 2
- Isoquinoline alkaloid biosynthesis: 1, 2
- Transport: 1, 0